Metabolite Repair in Achromobacter xylosoxidans
Subsystem of Achromobacter xylosoxidans GCA_001558755.2 (cristalzucsd/Achromobacter_xylosoxidans), a genome-scale metabolic model of Achromobacter xylosoxidans. It holds 8 reactions and 2 genes.
The model file names no subsystems; reactions are grouped by the subsystem or pathway that their identifiers have in BiGG, VMH, KEGG or MetaCyc, so a group may be only a fragment of its pathway.

1. NADH hydratase
   H2O + Nicotinamide adenine dinucleotide - reduced => (R)-NADHX  (cytoplasm)
   Genes: G_AMG39081__46__1 [AMG39081.1]

2. NADHX epimerase
   Adenosine 5'-(3-{5-[(2S)-5-carbamoyl-2-hydroxy-3,4-dihydropyridin-1-yl]-5-deoxy-?-D-ribofuranosyl} dihydrogen diphosphate) <=> (R)-NADHX  (cytoplasm)
   Genes: G_AMG37499__46__1 [AMG37499.1]

3. NADPH hydratase
   H2O + Nicotinamide adenine dinucleotide phosphate - reduced => (R)-NADPHX  (cytoplasm)
   Genes: G_AMG39081__46__1 [AMG39081.1]

4. NADPHX epimerase
   (R)-NADPHX <=> (S)-NADPHX  (cytoplasm)
   Genes: G_AMG37499__46__1 [AMG37499.1]

5. NADPHX dehydratase
   ADP + (S)-NADPHX => H+ + Phosphate + Nicotinamide adenine dinucleotide phosphate - reduced + AMP  (cytoplasm)
   Genes: G_AMG37499__46__1 [AMG37499.1]

6. NADPH hydratase
   H2O + Nicotinamide adenine dinucleotide phosphate - reduced => (S)-NADPHX  (cytoplasm)
   Genes: G_AMG39081__46__1 [AMG39081.1]

7. NADH hydratase
   H2O + Nicotinamide adenine dinucleotide - reduced => Adenosine 5'-(3-{5-[(2S)-5-carbamoyl-2-hydroxy-3,4-dihydropyridin-1-yl]-5-deoxy-?-D-ribofuranosyl} dihydrogen diphosphate)  (cytoplasm)
   Genes: G_AMG39081__46__1 [AMG39081.1]

8. NADHX dehydratase
   ADP + Adenosine 5'-(3-{5-[(2S)-5-carbamoyl-2-hydroxy-3,4-dihydropyridin-1-yl]-5-deoxy-?-D-ribofuranosyl} dihydrogen diphosphate) => H+ + Phosphate + Nicotinamide adenine dinucleotide - reduced + AMP  (cytoplasm)
   Genes: G_AMG37499__46__1 [AMG37499.1]